AGORA2 Escherichia coli KTE93: Purine synthesis
Organism: Escherichia coli KTE93
13 reactions and 15 genes.

1. adenylsuccinate lyase (ADSL1r), EC 4.3.2.2
   N6-(1,2-Dicarboxyethyl)-AMP <-> AMP + Fumarate  (cytosol)
   Genes: (A1WE_RS18990 or WP_000423742.1) or (A1WE_RS18990 or WP_000423742.1)

2. adenylosuccinate lyase (ADSL2r), EC 4.3.2.2
   (S)-2-[5-Amino-1-(5-phospho-D-ribosyl)imidazole-4-carboxamido]succinate <-> 5-Amino-1-(5-Phospho-D-ribosyl)imidazole-4-carboxamide + Fumarate  (cytosol)
   Genes: (A1WE_RS18990 or WP_000423742.1) or (WP_000423742.1 or A1WE_RS18990)

3. Phosphoribosylaminoimidazolecarboxamide Formyltransferase (AICART), EC 2.1.2.3
   10-Formyltetrahydrofolate + 5-Amino-1-(5-Phospho-D-ribosyl)imidazole-4-carboxamide <-> 5-Formamido-1-(5-phospho-D-ribosyl)imidazole-4-carboxamide + 5,6,7,8-Tetrahydrofolate  (cytosol)
   Genes: 1182696.3.4549_12.peg

4. IMP Cyclohydrolase (IMPC), EC 2.1.2.3, 3.5.4.10
   H2O + IMP <-> 5-Formamido-1-(5-phospho-D-ribosyl)imidazole-4-carboxamide  (cytosol)
   Genes: 1182696.3.4549_12.peg

5. Glutamine Phosphoribosyldiphosphate Amidotransferase (GLUPRT), EC 2.4.2.14
   L-glutamine + H2O + 5-Phospho-alpha-D-ribose 1-diphosphate -> L-glutamate + Diphosphate + 5-Phospho-beta-D-ribosylamine  (cytosol)
   Genes: 1182696.3.2678.peg

6. phosphoribosylglycinamide synthetase (PRAGS), EC 6.3.4.13
   ATP + Glycine + 5-Phospho-beta-D-ribosylamine -> ADP + N1-(5-Phospho-D-ribosyl)glycinamide + H+ + phosphate  (cytosol)
   Genes: 1182696.3.4548.peg

7. phosphoribosylglycinamide formyltransferase, irreversible (GARFTi), EC 2.1.2.2
   10-Formyltetrahydrofolate + N1-(5-Phospho-D-ribosyl)glycinamide -> N2-Formyl-N1-(5-phospho-D-ribosyl)glycinamide + H+ + 5,6,7,8-Tetrahydrofolate  (cytosol)
   Genes: 1182696.3.2118_4.peg or 1182696.3.2828_3.peg

8. Phosphoribosylformylglycinamidine Synthase (PRFGS), EC 6.3.5.3
   ATP + N2-Formyl-N1-(5-phospho-D-ribosyl)glycinamide + L-glutamine + H2O -> ADP + 2-(Formamido)-N1-(5-phospho-D-ribosyl)acetamidine + L-glutamate + H+ + phosphate  (cytosol)
   Genes: 1182696.3.2936_5_6.peg or 1182696.3.2936_5_6.peg

9. phosphoribosylaminoimidazole synthase (PRAIS), EC 6.3.3.1
   ATP + 2-(Formamido)-N1-(5-phospho-D-ribosyl)acetamidine -> ADP + 5-amino-1-(5-phospho-D-ribosyl)imidazole + 2 H+ + phosphate  (cytosol)
   Genes: 1182696.3.2827_8.peg

10. Phosphoribosylaminoimidazole carboxylase (AIRC4), EC 4.1.1.21
   5-amino-1-(5-phospho-D-ribosyl)imidazole + ATP + Bicarbonate -> 5-amino-1-(5-phospho-D-ribosyl)imidazole-4-carboxylate + ADP + H+ + phosphate  (cytosol)
   Genes: 1182696.3.662_9.peg or 1182696.3.663_22.peg

11. phosphoribosylaminoimidazolesuccinocarboxamide synthase (PRASCSi), EC 6.3.2.6
   5-amino-1-(5-phospho-D-ribosyl)imidazole-4-carboxylate + L-aspartate + ATP -> (S)-2-[5-Amino-1-(5-phospho-D-ribosyl)imidazole-4-carboxamido]succinate + ADP + H+ + phosphate  (cytosol)
   Genes: 1182696.3.2815_10.peg

12. GAR transformylase-T (GART), EC 2.1.2.-
   ATP + Formate + N1-(5-Phospho-D-ribosyl)glycinamide -> ADP + N2-Formyl-N1-(5-phospho-D-ribosyl)glycinamide + H+ + phosphate  (cytosol)
   Genes: WP_000173504.1 or A1WE_RS13275

13. Insosine Kinase (INSK), EC 2.7.1.73
   ATP + Inosine -> ADP + H+ + IMP  (cytosol)
   Genes: A1WE_RS20270